One subsystem of Merdicola_sp001915925_corn_gapFilled_adapted (ParkinsonLab/Chicken_microbiome), a genome-scale metabolic model of an organism or community that the file does not name: 30 reactions and 4 genes.

1. (3R)-3-Hydroxybutanoyl-[acyl-carrier-protein] hydro-lyase, EC 2.3.1.85, 2.3.1.86
   D-3-Hydroxyhexanoyl-[acp] <=> H2O + (2E)-Hexenoyl-[acp]  (cytosol)
   Genes: k141_553_3941_4840

2. Hexanoyl-[acyl-carrier protein]:oxoacyl- and enoyl-reducing and thioester-hydrolysing), EC 1.3.1.39, 1.3.1.10
   H+ + NADPH + (2E)-Hexenoyl-[acp] => NADP + Hexanoyl-ACP  (cytosol)
   Genes: k141_553_3941_4840 or k141_900_642_1397

3. hexanoyl-[acyl-carrier protein]:malonyl-[acyl-carrier-protein] C-acyltransferase (decarboxylating), EC 2.3.1.180
   H+ + Hexanoyl-ACP + Malonyl-acyl-carrierprotein- => CO2 + 3-oxooctanoyl-acp + ACP  (cytosol)
   Genes: k141_553_3941_4840 or k141_690_125_1039

4. (3R)-3-Hydroxyoctanoyl-[acyl-carrier-protein]:NADP+ oxidoreductase, EC 2.3.1.85, 2.3.1.86
   NADP + (R)-3-Hydroxyoctanoyl-[acyl-carrier protein] <=> H+ + NADPH + 3-oxooctanoyl-acp  (cytosol)
   Genes: k141_553_3941_4840

5. (3R)-3-Hydroxypalmitoyl-[acyl-carrier-protein] hydro-lyase, EC 2.3.1.85, 2.3.1.86
   R-3-hydroxypalmitoyl-acyl-carrierprotein- <=> H2O + (2E)-Hexadecenoyl-[acp]  (cytosol)
   Genes: k141_553_3941_4840

6. trans hexadecenoyl-[acp] reductase (NADPH, B-specific), EC 1.3.1.39, 1.3.1.10
   H+ + NADPH + (2E)-Hexadecenoyl-[acp] <=> NADP + Palmitoyl-ACP  (cytosol)
   Genes: k141_900_642_1397

7. (3R)-3-Hydroxybutanoyl-[acyl-carrier-protein] hydro-lyase, EC 2.3.1.85, 2.3.1.86
   (R)-3-Hydroxyoctanoyl-[acyl-carrier protein] => H2O + (2E)-Octenoyl-[acp]  (cytosol)
   Genes: k141_553_3941_4840

8. Octanoyl-[acyl-carrier protein]:malonyl-CoA C-acyltransferase(decarboxylating, oxoacyl- and enoyl-reducing and thioester-hydrolysing), EC 1.3.1.39, 1.3.1.10
   H+ + NADPH + (2E)-Octenoyl-[acp] => NADP + Octanoyl-ACP  (cytosol)
   Genes: k141_553_3941_4840 or k141_900_642_1397

9. Octanoyl-[acyl-carrier protein]:malonyl-[acyl-carrier-protein] C-acyltransferase (decarboxylating), EC 2.3.1.180
   H+ + Octanoyl-ACP + Malonyl-acyl-carrierprotein- => CO2 + 3-oxodecanoyl-acp + ACP  (cytosol)
   Genes: k141_553_3941_4840 or k141_690_125_1039

10. (3R)-3-Hydroxydecanoyl-[acyl-carrier-protein]:NADP+ oxidoreductase, EC 2.3.1.85, 2.3.1.86
   H+ + NADPH + 3-oxodecanoyl-acp => NADP + (R)-3-Hydroxydecanoyl-[acyl-carrier protein]  (cytosol)
   Genes: k141_553_3941_4840

11. (3R)-3-Hydroxybutanoyl-[acyl-carrier-protein] hydro-lyase, EC 2.3.1.85, 2.3.1.86
   (R)-3-Hydroxydecanoyl-[acyl-carrier protein] <=> H2O + (2E)-Decenoyl-[acp]  (cytosol)
   Genes: k141_553_3941_4840

12. fatty-acyl-ACP hydrolase, EC 3.1.2.14
   H2O + Octanoyl-ACP => H+ + ACP + octanoate  (cytosol)

13. (3R)-3-Hydroxypalmitoyl-[acyl-carrier-protein] hydro-lyase, EC 2.3.1.85, 2.3.1.86
   HMA <=> H2O + (2E)-Tetradecenoyl-[acp]  (cytosol)
   Genes: k141_553_3941_4840

14. (3R)-3-Hydroxypalmitoyl-[acyl-carrier-protein]:NADP+ oxidoreductase, EC 2.3.1.85, 2.3.1.86
   NADP + R-3-hydroxypalmitoyl-acyl-carrierprotein- <=> H+ + NADPH + 3-oxohexadecanoyl-acp  (cytosol)
   Genes: k141_553_3941_4840

15. (3R)-3-Hydroxyhexanoyl-[acyl-carrier-protein]:NADP+ oxidoreductase, EC 2.3.1.85, 2.3.1.86
   NADP + D-3-Hydroxyhexanoyl-[acp] <=> H+ + NADPH + 3-Oxohexanoyl-[acp]  (cytosol)
   Genes: k141_553_3941_4840

16. (3R)-3-Hydroxybutanoyl-[acyl-carrier protein]:NADP+ oxidoreductase, EC 2.3.1.85, 2.3.1.86
   NADP + (R)-3-Hydroxybutanoyl-[acyl-carrier protein] <=> H+ + NADPH + Acetoacetyl-ACP  (cytosol)
   Genes: k141_553_3941_4840

17. (3R)-3-Hydroxydodecanoyl-[acyl-carrier-protein]:NADP+ oxidoreductase, EC 2.3.1.85, 2.3.1.86
   NADP + D-3-Hydroxydodecanoyl-[acp] <=> H+ + NADPH + 3-oxododecanoyl-acp  (cytosol)
   Genes: k141_553_3941_4840

18. (3R)-3-Hydroxytetradecanoyl-[acyl-carrier-protein]:NADP+ oxidoreductase, EC 2.3.1.85, 2.3.1.86
   NADP + HMA <=> H+ + NADPH + 3-oxotetradecanoyl-acp  (cytosol)
   Genes: k141_553_3941_4840

19. Tetradecanoyl-[acyl-carrier protein]:malonyl-[acyl-carrier-protein] C-acyltransferase (decarboxylating), EC 2.3.1.180
   H+ + Myristoyl-ACP + Malonyl-acyl-carrierprotein- => CO2 + 3-oxohexadecanoyl-acp + ACP  (cytosol)
   Genes: k141_553_3941_4840 or k141_690_125_1039

20. butyryl-[acyl-carrier protein]:malonyl-[acyl-carrier-protein] C-acyltransferase (decarboxylating), EC 2.3.1.180
   H+ + Butyryl-ACP + Malonyl-acyl-carrierprotein- => CO2 + 3-Oxohexanoyl-[acp] + ACP  (cytosol)
   Genes: k141_553_3941_4840 or k141_690_125_1039

21. Acyl-[acyl-carrier-protein]:malonyl-[acyl-carrier-protein] C-acyltransferase (decarboxylating), EC 2.3.1.180
   H+ + Malonyl-acyl-carrierprotein- + Acetyl-ACP => CO2 + Acetoacetyl-ACP + ACP  (cytosol)
   Genes: k141_553_3941_4840 or k141_690_125_1039

22. Decanoyl-[acyl-carrier protein]:malonyl-[acyl-carrier-protein] C-acyltransferase (decarboxylating), EC 2.3.1.180
   H+ + Decanoyl-ACP + Malonyl-acyl-carrierprotein- => CO2 + 3-oxododecanoyl-acp + ACP  (cytosol)
   Genes: k141_553_3941_4840 or k141_690_125_1039

23. Dodecanoyl-[acyl-carrier protein]: malonyl-CoA C-acyltransferase(decarboxylating, oxoacyl- and enoyl-reducing and thioester-hydrolysing), EC 1.3.1.39, 1.3.1.10
   H+ + NADPH + (2E)-Dodecenoyl-[acp] => NADP + Dodecanoyl-ACP  (cytosol)
   Genes: k141_553_3941_4840 or k141_900_642_1397

24. dodecanoyl-[acyl-carrier-protein]:malonyl-[acyl-carrier-protein] C-acyltransferase (decarboxylating), EC 2.3.1.180
   H+ + Dodecanoyl-ACP + Malonyl-acyl-carrierprotein- => CO2 + 3-oxotetradecanoyl-acp + ACP  (cytosol)
   Genes: k141_553_3941_4840 or k141_690_125_1039

25. Dodecanoyl-[acyl-carrier-protein] hydrolase, EC 3.1.2.21
   H2O + Dodecanoyl-ACP => H+ + ACP + ddca  (cytosol)
   Genes: k141_812_1557_3485

26. Acyl-[acyl-carrier protein]:NADP+ oxidoreductase (A-specific), EC 1.3.1.39, 1.3.1.10
   H+ + NADPH + trans-2,3-Dehydroacyl-[acyl-carrier protein] => NADP + Acyl-[acyl-carrier protein]  (cytosol)
   Genes: k141_900_642_1397

27. fatty-acyl-ACP hydrolase, EC 3.1.2.14
   H2O + Decanoyl-ACP => H+ + ACP + Decanoate  (cytosol)

28. fatty-acyl-ACP hydrolase, EC 3.1.2.14
   H2O + Myristoyl-ACP => H+ + ACP + Myristic acid  (cytosol)

29. fatty-acyl-ACP hydrolase, EC 3.1.2.14
   H2O + Octadecanoyl-ACP => H+ + ACP + ocdca  (cytosol)

30. RXN-9548, EC 3.1.2.14
   H2O + Stearoyl-[acyl-carrier protein] => H+ + ACP + ocdca  (cytosol)

Genes: k141_553_3941_4840, k141_690_125_1039, k141_900_642_1397, k141_812_1557_3485

Subsystem: PWY-8279